One subsystem of Model Exported from COBRA Toolbox (emilpaulitz/PCM), a genome-scale metabolic model of an organism or community that the file does not name: 56 reactions and 25 genes.

- (2S)-2-[5-amino-1-(5-O-phosphonato-beta-D-ribosyl)imidazole-4-carboxamido]succinate + 1.83419 prot_G00112 -> 5-amino-1-(5-phospho-D-ribosyl)imidazole-4-carboxamide + Fumarate in the chloroplast. 1-(5'-phosphoribosyl)-5-amino-4-(N-succinocarboxamide)-imidazole AMP-lyase (EC 4.3.2.2), encoded by ATYo_0_1G41590. Rhea 23920, 23921; KEGG R04559; MetaNetX MNXR189171.
- (2S)-2-[5-amino-1-(5-O-phosphonato-beta-D-ribosyl)imidazole-4-carboxamido]succinate + 1.85419 prot_G01073 -> 5-amino-1-(5-phospho-D-ribosyl)imidazole-4-carboxamide + Fumarate in the chloroplast. 1-(5'-phosphoribosyl)-5-amino-4-(N-succinocarboxamide)-imidazole AMP-lyase (EC 4.3.2.2), encoded by ATYo_0_4G25990. Rhea 23920, 23921; KEGG R04559; MetaNetX MNXR189171.
- Aspartate + Inosine 5-Monophosphate + Guanosine triphosphate + 2.22742 prot_G00857 -> Orthophosphate + 2 H+, proton + adenylo-succinate + Guanosine diphosphate in the chloroplast. IMP_L-Aspartate ligase (EC 6.3.4.4), encoded by ATYo_0_3G52510. Rhea 15753, 15754; KEGG R01135; MetaNetX MNXR192666.
- Adenosine 5-monophosphate + H2O, water + H+, proton + 0.447846 prot_standard -> Inosine 5-Monophosphate + Ammonia in the chloroplast. AMP aminohydrolase (EC 3.5.4.17, 3.5.4.6), no gene assigned. Rhea 14777, 14778; KEGG R00181; MetaNetX MNXR190279. Evidence and GPR from Uniprot or BRENDA
- H2O, water + Inosine 5-Monophosphate + 1.74832 prot_G00511 -> 5-Formamidoimidazole-4-carboxamide ribotide in the chloroplast. IMP 1,2-hydrolase (decyclizing) (EC 3.5.4.10), encoded by ATYo_0_2G33650. Rhea 18445, 18446; KEGG R01127; MetaNetX MNXR188247.
- 5-Formamidoimidazole-4-carboxamide ribotide + 1.74832 prot_G00511 -> H2O, water + Inosine 5-Monophosphate in the chloroplast. IMP 1,2-hydrolase (decyclizing) (reversible) (EC 3.5.4.10), encoded by ATYo_0_2G33650. Rhea 18445, 18446; KEGG R01127; MetaNetX MNXR188247.
- H2O, water + Adenosine 5-triphosphate + 0.447846 prot_standard -> Adenosine 5-monophosphate + Diphosphate, Pyrophosphate + H+, proton in the chloroplast. ATP pyrophosphohydrolase (EC 3.1.4.1, 3.6.1.8, 3.6.1.9), no gene assigned. Rhea 14245, 14246; KEGG R00087; MetaNetX MNXR145807.
- Adenosine 5-monophosphate + Adenosine 5-triphosphate + 0.0174127 prot_G01316 -> 2 Adenosine 5-diphosphate in the chloroplast. ATP:AMP phosphotransferase (EC 2.7.4.3), encoded by ATYo_0_5G35790. Rhea 12973, 12974; KEGG R00127; MetaNetX MNXR95450.
- 2 Adenosine 5-diphosphate + 0.0174127 prot_G01316 -> Adenosine 5-monophosphate + Adenosine 5-triphosphate in the chloroplast. ATP:AMP phosphotransferase (reversible) (EC 2.7.4.3), encoded by ATYo_0_5G35790. Rhea 12973, 12974; KEGG R00127; MetaNetX MNXR95450.
- Adenosine 5-monophosphate + H2O, water + 0.447846 prot_standard -> Orthophosphate + Adenosine in the chloroplast. adenosine 5'-monophosphate phosphohydrolase (EC 3.1.3.5), no gene assigned. Rhea 29375, 29376; KEGG R00183; MetaNetX MNXR188533. Evidence and GPR from Uniprot or BRENDA
- Adenosine 5-triphosphate + Adenosine + 0.447846 prot_standard -> Adenosine 5-monophosphate + Adenosine 5-diphosphate + H+, proton in the chloroplast. ATP:adenosine 5'-phosphotransferase (EC 2.7.1.20), no gene assigned. Rhea 20824, 20825; KEGG R00185; MetaNetX MNXR190585. Evidence and GPR from Uniprot or BRENDA
- Adenosine 5-monophosphate + Diphosphate, Pyrophosphate + 0.0271564 prot_P31166 -> Adenine + 5-Phosphoribosyl 1-pyrophosphate in the chloroplast. AMP:diphosphate phospho-D-ribosyltransferase (EC 2.4.2.7), encoded by At1g27450. Rhea 16609, 16610; KEGG R00190; MetaNetX MNXR190607.
- Adenine + 5-Phosphoribosyl 1-pyrophosphate + 0.785876 prot_P31166 -> Adenosine 5-monophosphate + Diphosphate, Pyrophosphate in the chloroplast. AMP:diphosphate phospho-D-ribosyltransferase (reversible) (EC 2.4.2.7), encoded by At1g27450. Rhea 16609, 16610; KEGG R00190; MetaNetX MNXR190607.
- Diphosphate, Pyrophosphate + H+, proton + Guanosine diphosphate + 0.447846 prot_standard -> H2O, water + Guanosine 3',5'-bis(diphosphate) in the chloroplast. guanosine-3',5'-bis(diphosphate) 3'-diphosphohydrolase (reversible) (EC 3.1.7.2), no gene assigned. Rhea 14253, 14254; KEGG R00336; MetaNetX MNXR188692. Evidence and GPR from Uniprot or BRENDA
- H2O, water + Guanosine triphosphate + 0.447846 prot_standard -> Orthophosphate + H+, proton + Guanosine diphosphate in the chloroplast. GTP phosphohydrolase (EC 3.6.1.5, 3.6.5.1, 3.6.5.2, 3.6.5.3), no gene assigned. Rhea 19669, 19670; KEGG R00335; MetaNetX MNXR188537. Imported from aragem model, gpr from Uniprot
- Adenosine 5-diphosphate + 2 H+, proton + Guanosine diphosphate + 0.126103 prot_Q94JM2 -> Adenosine 5-triphosphate + GMP in the chloroplast. ATP:GMP phosphotransferase (reversible) (EC 2.7.4.8), encoded by At3g06200. Rhea 20780, 20781; KEGG R00332; MetaNetX MNXR188119. Imported from aragem model, gpr from Uniprot
- Adenosine 5-triphosphate + Guanosine diphosphate + 0.00284732 prot_G01480 -> Adenosine 5-diphosphate + Guanosine triphosphate in the chloroplast. ATP:GDP phosphotransferase (EC 2.7.4.6), encoded by ATYo_0_5G61860. Rhea 27686, 27687; KEGG R00330; MetaNetX MNXR190718.
- Adenosine 5-diphosphate + ITP + 0.00284732 prot_G01480 -> Adenosine 5-triphosphate + H+, proton + IDP in the chloroplast. ATP:IDP phosphotransferase (reversible) (EC 2.7.4.6), encoded by ATYo_0_5G61860. Rhea 30347, 30348; KEGG R00722; MetaNetX MNXR189751.
- Adenosine 5-triphosphate + GMP + 0.126103 prot_Q94JM2 -> Adenosine 5-diphosphate + 2 H+, proton + Guanosine diphosphate in the chloroplast. ATP:GMP phosphotransferase (EC 2.7.4.8), encoded by At3g06200. Rhea 20780, 20781; KEGG R00332; MetaNetX MNXR188119. Imported from aragem model, gpr from Uniprot
- Adenosine 5-diphosphate + Thioredoxin + 0.447846 prot_standard -> H2O, water + dADP + Thioredoxin disulfide in the chloroplast. 2'-deoxyadenosine 5'-diphosphate:oxidized-thioredoxin 2'-oxidoreductase (EC 1.17.4.1), no gene assigned. KEGG R02017; MetaNetX MNXR146315. Evidence and GPR from Uniprot or BRENDA
- H2O, water + Guanosine 3',5'-bis(diphosphate) + 0.447846 prot_standard -> Diphosphate, Pyrophosphate + H+, proton + Guanosine diphosphate in the chloroplast. guanosine-3',5'-bis(diphosphate) 3'-diphosphohydrolase (EC 3.1.7.2), no gene assigned. Rhea 14253, 14254; KEGG R00336; MetaNetX MNXR188692. Evidence and GPR from Uniprot or BRENDA
- Diphosphate, Pyrophosphate + Glutamate + 5-phospho-beta-D-ribosylaminium + 0.00688849 prot_G00554 -> H2O, water + Glutamine + 5-Phosphoribosyl 1-pyrophosphate in the chloroplast. 5-phosphoribosylamine:diphosphate phospho-alpha-D-ribosyltransferase (glutamate-amidating) (EC 2.4.2.14), encoded by ATYo_0_2G16540. Rhea 14905, 14906; KEGG R01072; MetaNetX MNXR188137.
- H2O, water + ADP-ribose + 71.2824 prot_P93740 -> Adenosine 5-monophosphate + 4 H+, proton + D-Ribose 5-phosphate in the chloroplast. ADP-ribose ribophosphohydrolase (EC 3.6.1.13, 3.6.1.21, 3.6.1.53), encoded by At2g42070. Rhea 10412, 10413; KEGG R01054; MetaNetX MNXR152012. Imported from aragem model, gpr from Uniprot
- Adenosine 5-triphosphate + 3 H+, proton + Adenosine 5-phosphosulfate + 0.165483 prot_Q43295 -> Adenosine 5-diphosphate + 3'-Phosphoadenylyl sulfate in the chloroplast. ATP:adenylylsulfate 3'-phosphotransferase (EC 2.7.1.25), encoded by At2g14750. Rhea 24152, 24153; KEGG R00509; MetaNetX MNXR190488. Imported from aragem model, gpr from Uniprot
- Adenosine 5-triphosphate + 3 H+, proton + Adenosine 5-phosphosulfate + 0.17765 prot_O49196 -> Adenosine 5-diphosphate + 3'-Phosphoadenylyl sulfate in the chloroplast. ATP:adenylylsulfate 3'-phosphotransferase (EC 2.7.1.25), encoded by At4g39940. Rhea 24152, 24153; KEGG R00509; MetaNetX MNXR190488. Imported from aragem model, gpr from Uniprot
- Adenosine 5-triphosphate + 3 H+, proton + Adenosine 5-phosphosulfate + 0.18925 prot_Q84JF0 -> Adenosine 5-diphosphate + 3'-Phosphoadenylyl sulfate in the chloroplast. ATP:adenylylsulfate 3'-phosphotransferase (EC 2.7.1.25), encoded by At5g67520. Rhea 24152, 24153; KEGG R00509; MetaNetX MNXR190488. Imported from aragem model, gpr from Uniprot
- Adenosine 5-triphosphate + H+, proton + IDP + 0.00284732 prot_G01480 -> Adenosine 5-diphosphate + ITP in the chloroplast. ATP:IDP phosphotransferase (EC 2.7.4.6), encoded by ATYo_0_5G61860. Rhea 30347, 30348; KEGG R00722; MetaNetX MNXR189751.
- 2 H+, proton + D-Ribose 5-phosphate + 0.0474518 prot_Q9SCY0 -> alpha-D-Ribose 1-phosphate in the chloroplast. D-Ribose 1,5-phosphomutase (reversible) (EC 5.4.2.2), encoded by At5g51820. Rhea 18793, 18794; KEGG R01057; MetaNetX MNXR189820.
- alpha-D-Ribose 1-phosphate + 0.0474518 prot_Q9SCY0 -> 2 H+, proton + D-Ribose 5-phosphate in the chloroplast. D-Ribose 1,5-phosphomutase (EC 5.4.2.2), encoded by At5g51820. Rhea 18793, 18794; KEGG R01057; MetaNetX MNXR189820.
- H2O, water + H+, proton + Inosine 5-Monophosphate + NAD+ + 0.447846 prot_standard -> NADH + Xanthosine 5'-phosphate in the chloroplast. IMP:NAD+ oxidoreductase (EC 1.1.1.205), no gene assigned. Rhea 11708, 11709; KEGG R01130; MetaNetX MNXR188253. Evidence and GPR from Uniprot or BRENDA
- NADH + Xanthosine 5'-phosphate + 0.447846 prot_standard -> H2O, water + H+, proton + Inosine 5-Monophosphate + NAD+ in the chloroplast. IMP:NAD+ oxidoreductase (reversible) (EC 1.1.1.205), no gene assigned. Rhea 11708, 11709; KEGG R01130; MetaNetX MNXR188253. Evidence and GPR from Uniprot or BRENDA
- H2O, water + ADP-ribose + 79.2917 prot_Q9SZ63 -> Adenosine 5-monophosphate + 4 H+, proton + D-Ribose 5-phosphate in the chloroplast. ADP-ribose ribophosphohydrolase (EC 3.6.1.13, 3.6.1.21, 3.6.1.53), encoded by At4g11980. Rhea 10412, 10413; KEGG R01054; MetaNetX MNXR152012. Imported from aragem model, gpr from Uniprot
- Adenosine 5-triphosphate + H+, proton + Guanosine + 0.447846 prot_standard -> Adenosine 5-diphosphate + GMP in the chloroplast. ATP:guanosine 5'-phosphotransferase (EC 2.7.1.73), no gene assigned. Rhea 27710, 27711; KEGG R01228; MetaNetX MNXR188159. Evidence and GPR from Uniprot or BRENDA
- H2O, water + GMP + 0.447846 prot_standard -> Orthophosphate + 2 H+, proton + Guanosine in the chloroplast. guanosine 5'-monophosphate phosphohydrolase (EC 3.1.3.5), no gene assigned. Rhea 27714, 27715; KEGG R01227; MetaNetX MNXR188143. Evidence and GPR from Uniprot or BRENDA
- Adenosine 5-triphosphate + H+, proton + dGDP + 0.00342846 prot_O49203 -> Adenosine 5-diphosphate + dGTP in the chloroplast. ATP:dGDP phosphotransferase (EC 2.7.4.6), encoded by At4g11010. Rhea 27690, 27691; KEGG R01857; MetaNetX MNXR96118.
- Adenosine 5-triphosphate + H+, proton + dGDP + 0.00343365 prot_Q8LAH8 -> Adenosine 5-diphosphate + dGTP in the chloroplast. ATP:dGDP phosphotransferase (EC 2.7.4.6), encoded by At4g23900. Rhea 27690, 27691; KEGG R01857; MetaNetX MNXR96118.
- Adenosine 5-triphosphate + H+, proton + dGDP + 0.00340394 prot_O64903 -> Adenosine 5-diphosphate + dGTP in the chloroplast. ATP:dGDP phosphotransferase (EC 2.7.4.6), encoded by At5g63310. Rhea 27690, 27691; KEGG R01857; MetaNetX MNXR96118.
- 3 H+, proton + Thioredoxin + Guanosine diphosphate + 0.447846 prot_standard -> H2O, water + Thioredoxin disulfide + dGDP in the chloroplast. 2'-deoxyguanosine 5'-diphosphate:oxidized-thioredoxin 2'-oxidoreductase (EC 1.17.4.1), no gene assigned. KEGG R02019; MetaNetX MNXR146321. Evidence and GPR from Uniprot or BRENDA
- H2O, water + Glutamine + 5-Phosphoribosyl 1-pyrophosphate + 0.00688849 prot_G00554 -> Diphosphate, Pyrophosphate + Glutamate + 5-phospho-beta-D-ribosylaminium in the chloroplast. 5-phosphoribosylamine:diphosphate phospho-alpha-D-ribosyltransferase (glutamate-amidating) (reversible) (EC 2.4.2.14), encoded by ATYo_0_2G16540. Rhea 14905, 14906; KEGG R01072; MetaNetX MNXR188137.
- Diphosphate, Pyrophosphate + Glutamate + 5-phospho-beta-D-ribosylaminium + 0.00679554 prot_G01166 -> H2O, water + Glutamine + 5-Phosphoribosyl 1-pyrophosphate in the chloroplast. 5-phosphoribosylamine:diphosphate phospho-alpha-D-ribosyltransferase (glutamate-amidating) (EC 2.4.2.14), encoded by ATYo_0_4G42260. Rhea 14905, 14906; KEGG R01072; MetaNetX MNXR188137.
- H2O, water + Glutamine + 5-Phosphoribosyl 1-pyrophosphate + 0.00679554 prot_G01166 -> Diphosphate, Pyrophosphate + Glutamate + 5-phospho-beta-D-ribosylaminium in the chloroplast. 5-phosphoribosylamine:diphosphate phospho-alpha-D-ribosyltransferase (glutamate-amidating) (reversible) (EC 2.4.2.14), encoded by ATYo_0_4G42260. Rhea 14905, 14906; KEGG R01072; MetaNetX MNXR188137.
- Diphosphate, Pyrophosphate + Glutamate + 5-phospho-beta-D-ribosylaminium + 0.00646835 prot_G01108 -> H2O, water + Glutamine + 5-Phosphoribosyl 1-pyrophosphate in the chloroplast. 5-phosphoribosylamine:diphosphate phospho-alpha-D-ribosyltransferase (glutamate-amidating) (EC 2.4.2.14), encoded by ATYo_0_4G46230. Rhea 14905, 14906; KEGG R01072; MetaNetX MNXR188137.
- H2O, water + Glutamine + 5-Phosphoribosyl 1-pyrophosphate + 0.00646835 prot_G01108 -> Diphosphate, Pyrophosphate + Glutamate + 5-phospho-beta-D-ribosylaminium in the chloroplast. 5-phosphoribosylamine:diphosphate phospho-alpha-D-ribosyltransferase (glutamate-amidating) (reversible) (EC 2.4.2.14), encoded by ATYo_0_4G46230. Rhea 14905, 14906; KEGG R01072; MetaNetX MNXR188137.
- H2O, water + Adenosine 5-triphosphate + Glutamine + Xanthosine 5'-phosphate + 0.447846 prot_standard -> Adenosine 5-monophosphate + Diphosphate, Pyrophosphate + Glutamate + 2 H+, proton + GMP in the chloroplast. xanthosine-5'-phosphate:L-glutamine amido-ligase (AMP-forming) (EC 6.3.5.2), no gene assigned. Rhea 11680, 11681; KEGG R01231; MetaNetX MNXR188149. Evidence and GPR from Uniprot or BRENDA
- H+, proton + 5-amino-1-(5-phosphonato-D-ribosyl)imidazolium-4-carboxylate + 0.209747 prot_G00433 -> 5-Aminoimidazole ribonucleotide + CO2, carbon dioxide in the chloroplast. 1-(5-phospho-D-ribosyl)-5-amino-4-imidazolecarboxylate carboxy-lyase (EC 4.1.1.21), encoded by ATYo_0_2G36170. Rhea 10792, 10793; KEGG R04209; MetaNetX MNXR108735.
- 5-Aminoimidazole ribonucleotide + CO2, carbon dioxide + 0.209747 prot_G00433 -> H+, proton + 5-amino-1-(5-phosphonato-D-ribosyl)imidazolium-4-carboxylate in the chloroplast. 1-(5-phospho-D-ribosyl)-5-amino-4-imidazolecarboxylate carboxy-lyase (reversible) (EC 4.1.1.21), encoded by ATYo_0_2G36170. Rhea 10792, 10793; KEGG R04209; MetaNetX MNXR108735.
- H2O, water + ADP-ribose + 1.50063 prot_Q9SZ63 -> Adenosine 5-monophosphate + 2 H+, proton + alpha-D-Ribose 1-phosphate in the chloroplast. rxn01375 (EC 3.6.1.21), encoded by At4g11980. KEGG R01885; MetaNetX MNXR132688. Imported from aragem model, gpr from Uniprot
- Adenosine 5-triphosphate + Xanthosine 5'-phosphate + Ammonia + 0.447846 prot_standard -> Adenosine 5-monophosphate + Diphosphate, Pyrophosphate + 2 H+, proton + GMP in the chloroplast. xanthosine-5'-phosphate:ammonia ligase (AMP-forming) (EC 6.3.5.2), no gene assigned. Rhea 18301, 18302; KEGG R01230; MetaNetX MNXR188147. Evidence and GPR from Uniprot or BRENDA
- Adenosine 5-triphosphate + dADP + 0.00284732 prot_G01480 -> Adenosine 5-diphosphate + dATP in the chloroplast. ATP:dADP phosphotransferase (EC 2.7.4.6), encoded by ATYo_0_5G61860. Rhea 27674, 27675; KEGG R01137; MetaNetX MNXR101940.
- Adenosine 5-triphosphate + Guanosine triphosphate + 0.174355 prot_Q9SYH1 -> Adenosine 5-monophosphate + Guanosine 3'-diphosphate 5'-triphosphate in the chloroplast. ATP:GTP 3'-diphosphotransferase (EC 2.7.6.5), encoded by At1g54130. Rhea 22088, 22089; KEGG R00429; MetaNetX MNXR188173. Imported from aragem model, gpr from Uniprot
- Adenosine 5-triphosphate + Guanosine triphosphate + 0.172887 prot_Q9LVJ3 -> Adenosine 5-monophosphate + Guanosine 3'-diphosphate 5'-triphosphate in the chloroplast. ATP:GTP 3'-diphosphotransferase (EC 2.7.6.5), encoded by At3g14050. Rhea 22088, 22089; KEGG R00429; MetaNetX MNXR188173. Imported from aragem model, gpr from Uniprot
- Adenosine 5-triphosphate + Guanosine triphosphate + 0.145621 prot_Q84R11 -> Adenosine 5-monophosphate + Guanosine 3'-diphosphate 5'-triphosphate in the chloroplast. ATP:GTP 3'-diphosphotransferase (EC 2.7.6.5), encoded by At3g17470. Rhea 22088, 22089; KEGG R00429; MetaNetX MNXR188173. Imported from aragem model, gpr from Uniprot
- Adenosine 5-triphosphate + Guanosine triphosphate + 0.215857 prot_F4JHA2 -> Adenosine 5-monophosphate + Guanosine 3'-diphosphate 5'-triphosphate in the chloroplast. ATP:GTP 3'-diphosphotransferase (EC 2.7.6.5), encoded by At4g02260. Rhea 22088, 22089; KEGG R00429; MetaNetX MNXR188173. Imported from aragem model, gpr from Uniprot
- Adenosine 5-triphosphate + Formate + 5-phosphoribosylglycineamide + 0.447846 prot_standard -> Adenosine 5-diphosphate + Orthophosphate + H+, proton + 5-phosphoribosyl-formylglycinamide in the chloroplast. formate:N1-(5-phospho-beta-D-ribosyl)glycinamide ligase (ADP-forming) (EC 6.3.1.21), no gene assigned. Rhea 24829, 24830; KEGG R06974; MetaNetX MNXR166374. Evidence and GPR from Uniprot or BRENDA
- adenylo-succinate + 1.83419 prot_G00112 -> Adenosine 5-monophosphate + Fumarate in the chloroplast. N6-(1,2-dicarboxyethyl)AMP AMP-lyase (fumarate-forming) (EC 4.3.2.2), encoded by ATYo_0_1G41590. Rhea 16853, 16854; KEGG R01083; MetaNetX MNXR190613.
- adenylo-succinate + 1.85419 prot_G01073 -> Adenosine 5-monophosphate + Fumarate in the chloroplast. N6-(1,2-dicarboxyethyl)AMP AMP-lyase (fumarate-forming) (EC 4.3.2.2), encoded by ATYo_0_4G25990. Rhea 16853, 16854; KEGG R01083; MetaNetX MNXR190613.

Subsystem: Purine metabolism